AGORA2 Staphylococcus aureus subsp aureus 118: Urea cycle
Organism: Staphylococcus aureus subsp aureus 118
6 reactions and 7 genes.

reaction | equation | compartment | EC | gene rule | PMID
N-acetylglutamate synthase | Acetyl-CoA + L-glutamate → N-acetyl-L-glutamate(2-) + CoA + H+ | cytosol | 2.3.1.1 | 1144271.3.905_19_1.peg or 1144271.3.905_19_1.peg | -
Acetylornithine deacetylase, reversible | N(2)-acetyl-L-ornithine + H2O ⇌ Acetate + Ornithine | cytosol | 3.5.1.14, 3.5.1.16 | 1144271.3.511.peg or 1144271.3.903_15.peg | -
ornithine carbamoyltransferase | Carbamoyl phosphate + Ornithine ⇌ L-citrulline + H+ + phosphate | cytosol | 2.1.3.3 | 1144271.3.1008_21.peg or 1144271.3.433_21.peg | -
N-acetyl-g-glutamyl-phosphate reductase | 2-acetamido-5-oxopentanoate + NADP+ + phosphate ⇌ N-acetyl-L-gamma-glutamyl phosphate(3-) + H+ + NADPH | cytosol | 1.2.1.38 | 1144271.3.906_5.peg | -
Arginase | L-arginine + H2O → Ornithine + Urea | cytosol | 3.5.3.1 | OOI_RS0114045 | -
Spermidine Synthase | S-Adenosylmethioninamine + Putrescine → 5-Methylthioadenosine + H+ + Spermidine | cytosol | 2.5.1.16 | - | -

Genes: 1144271.3.905_19_1.peg, 1144271.3.511.peg, 1144271.3.903_15.peg, 1144271.3.906_5.peg, OOI_RS0114045, 1144271.3.1008_21.peg, 1144271.3.433_21.peg